# beta-Alanine metabolism - Planococcus sp. PAMC 21323
KEGG pathway pln00410
Organism: Planococcus sp. PAMC 21323 (Prokaryotes > Bacteria > Bacilli > Planococcus)
Projected from a reference pathway through KEGG orthologs, so not all of it need apply to this organism.
Class: Metabolism > Metabolism of other amino acids

[Reactions]
  Propanoyl-CoA <=> Propenoyl-CoA. Electron-transferring flavoprotein + Propanoyl-CoA <=> Reduced electron-transferring flavoprotein + Propenoyl-CoA (R04432, EC 1.3.8.1). Catalysed by butyryl-CoA dehydrogenase: Plano_2424.
  beta-Alanine <=> 3-Oxopropanoate. beta-Alanine + 2-Oxoglutarate <=> 3-Oxopropanoate + L-Glutamate (R00908, EC 2.6.1.19). Catalysed by 4-aminobutyrate aminotransferase: Plano_2855.
  beta-Alanine => Pantothenate. ATP + (R)-Pantoate + beta-Alanine <=> AMP + Diphosphate + Pantothenate (R02473, EC 6.3.2.1). Catalysed by pantoate--beta-alanine ligase: Plano_1764.
  L-Aspartate => beta-Alanine. L-Aspartate <=> beta-Alanine + CO2 (R00489, EC 4.1.1.11). Catalysed by aspartate 1-decarboxylase: Plano_1763.
  3-Aminopropanal => beta-Alanine. 3-Aminopropanal + NAD+ + H2O <=> beta-Alanine + NADH + H+ (R00904, EC 1.2.1.3). Catalysed by aldehyde dehydrogenase (NAD+): Plano_0720, Plano_2072.
  4-Aminobutyraldehyde => 4-Aminobutanoate. 4-Aminobutyraldehyde + NAD+ + H2O <=> 4-Aminobutanoate + NADH + H+ (R02549, EC 1.2.1.3). Catalysed by aldehyde dehydrogenase (NAD+): Plano_0720, Plano_2072.
